One subsystem of ModelinRefCondition_pgp180_c (bgoli/cbmpy-dev), a genome-scale metabolic model of an organism or community that the file does not name: 7 reactions.
The model file names no subsystems; reactions are grouped by the subsystem or pathway that their identifiers have in BiGG, VMH, KEGG or MetaCyc, so a group may be only a fragment of its pathway.

1. 1,4-dihydroxy-2-naphthoate phytyltransferase
   2 Oxidized ferredoxin + Phytyl diphosphate + 1,4-Dihydroxy-2-naphthoate -> H+ + CO2 + Diphosphate + 2 Reduced ferredoxin + Demethylphylloquinone  (cytosol)

2. homogenitisate phytyltransferase, EC 2.5.1.115
   H+ + Homogentisate + Phytyl diphosphate -> CO2 + Diphosphate + 2-Methyl-6-phytylquinol  (cytosol)

3. tocopherol cyclase (d), EC 5.5.1.24
   2-Methyl-6-phytylquinol -> delta-Tocopherol  (cytosol)

4. tocopherol O-methyltransferase(2), EC 2.1.1.95
   S-Adenosyl-L-methionine + delta-Tocopherol <-> H+ + S-Adenosyl-L-homocysteine + beta-Tocopherol  (cytosol)

5. 2-methyl-6-phytylbenzoquinone methyltransferase, EC 2.1.1.295
   S-Adenosyl-L-methionine + 2-Methyl-6-phytylquinol <-> H+ + S-Adenosyl-L-homocysteine + 2,3-Dimethyl-5-phytylquinol  (cytosol)

6. tocopherol cyclase (g), EC 5.5.1.24
   2,3-Dimethyl-5-phytylquinol <-> gamma-Tocopherol  (cytosol)

7. tocopherol O-methyltransferase, EC 2.1.1.95
   S-Adenosyl-L-methionine + gamma-Tocopherol <-> H+ + S-Adenosyl-L-homocysteine + alpha-Tocopherol  (cytosol)

Subsystem: Ubiquinone and other pterpenoids biosynthesis